Pyruvate metabolism in Eubacterium plexicaudatum
Subsystem of 97253.0 (lanl/friendlyNets), a genome-scale metabolic model of Eubacterium plexicaudatum. It holds 6 reactions and 8 genes.
The model file names no subsystems; reactions are grouped by the subsystem or pathway that their identifiers have in BiGG, VMH, KEGG or MetaCyc, so a group may be only a fragment of its pathway.

- Oxaloacetate + H+ → CO2 + Pyruvate in the cytosol. oxaloacetate carboxy-lyase (pyruvate-forming) (EC 1.1.1.38, 1.1.1.40, 4.1.1.112), encoded by KAI4447586.1 or KAI4447587.1.
- ATP + Phosphate + Pyruvate → PPi + AMP + Phosphoenolpyruvate + 2 H+ in the cytosol. ATP:pyruvate,phosphate phosphotransferase (EC 2.7.9.1), encoded by KAI4446295.1 or KAI4446294.1.
- H2O + Acetylphosphate → Phosphate + Acetate + H+ in the cytosol. Acetyl phosphate phosphohydrolase (EC 3.6.1.7), encoded by KAI4444947.1.
- NADP + L-Malate → NADPH + CO2 + Pyruvate in the cytosol. (S)-Malate:NADP+ oxidoreductase(oxaloacetate-decarboxylating) (EC 1.1.1.40), encoded by KAI4445550.1.
- Acetyl-CoA + Formate → CoA + Pyruvate in the cytosol. Acetyl-CoA:formate C-acetyltransferase (EC 2.3.1.54), encoded by KAI4448764.1.
- (R)-S-Lactoylglutathione ⇌ GSH + 2-Oxopropanal in the cytosol. (R)-S-Lactoylglutathione methylglyoxal-lyase (isomerizing) (EC 4.4.1.5), encoded by KAI4447011.1.

Genes: KAI4447586.1, KAI4447587.1, KAI4446295.1, KAI4446294.1, KAI4444947.1, KAI4445550.1, KAI4448764.1, KAI4447011.1